One subsystem of The Consensus Genome-Scale Metabolic Model of Yeast (hongzhonglu/digital_cell_course), a genome-scale metabolic model of Saccharomyces cerevisiae S288C: 10 reactions and 6 genes.

- 2 hydrogen peroxide -> 2 H2O + oxygen in the cytoplasm. catalase (EC 1.11.1.6), encoded by CTT1. PMID 3536508. KEGG R00009; MetaNetX MNXR96455. KEGG ID curated (PR #220)
- 2 hydrogen peroxide -> 2 H2O + oxygen in the peroxisome. catalase (EC 1.11.1.6), encoded by CTA1. PMID 9931255. KEGG R00009; MetaNetX MNXR96455.
- formate + NAD -> carbon dioxide + NADH in the cytoplasm. formate dehydrogenase (EC 1.2.1.2), encoded by FDH1. KEGG R00519; MetaNetX MNXR99475.
- isocitrate -> glyoxylate + succinate in the cytoplasm. isocitrate lyase (EC 4.1.3.1, 4.1.3.30), encoded by ICL1. KEGG R00479; MetaNetX MNXR100789.
- NAD + glycolate <-> glyoxylate + H+ + NADH in the cytoplasm. Glycolate:NAD+ oxidoreductase (EC 1.1.1.26), encoded by GOR1. KEGG R00717; MetaNetX MNXR100331. added after new annotation (PR #142)
- 3-oxalomalate(3-) <-> glyoxylate + oxaloacetate in the cytoplasm. 3-oxalomalate glyoxylate-lyase (oxaloacetate-forming) (EC 4.1.3.13), no gene assigned. KEGG R00477; MetaNetX MNXR106549. added after the Biolog update (PR #149); rhea:22032;3-oxalomalate(3-)_C Source
- coenzyme A + H+ + 2-hydroxyglutarate <-> glyoxylate + H2O + propionyl-CoA in the cytoplasm. seed:rxn00681, no gene assigned. MetaNetX MNXR134240. metabolites observed in metabolomics data (PR #156) | model.S(400,3932) curated (PR #222) | model.S(601,3932) curated (PR #222) | model.S(610,3932) curated (PR #222)
- glyoxylate + H2O + propionyl-CoA -> coenzyme A + H+ + (2R,3S)-3-methylmalate in the cytoplasm. malate/beta-methylmalate synthase (EC 2.3.3.-), no gene assigned. MetaNetX MNXR121603. metabolites observed in metabolomics data (PR #156)
- ATP + coenzyme A + Oxalate <-> AMP + diphosphate + Oxalyl-CoA in the peroxisome. oxalate:CoA ligase (AMP-forming) (EC 6.-.-.-), encoded by PCS60. KEGG R01558; MetaNetX MNXR102232. added after new annotation (PR #142)
- H2O + 2-phosphoglycolate -> phosphate + glycolate in the cytoplasm. 2-phosphoglycolate phosphohydrolase (EC 3.1.3.18), no gene assigned. KEGG R01334; MetaNetX MNXR102543. added after the Biolog update (PR #149); rhea:14369;2-phosphoglycolate_P Source

Subsystem: Glyoxylate and dicarboxylate metabolism